Tetrahydrobiopterin metabolism in Streptococcus agalactiae GB00012
Subsystem of AGORA2 Streptococcus agalactiae GB00012, a genome-scale metabolic model of Streptococcus agalactiae GB00012, version 2.01. It holds 4 reactions and 4 genes.

1. GTP Cyclohydrolase I (GTPCI), EC 3.5.4.16
   GTP + H2O -> 7,8-dihydroneopterin 3-triphosphate(4-) + Formate + H+  (cytosol)
   Genes: 1154893.3.1962_1.peg

2. Tetrahydrobiopterin-4A-Carbinolamine Dehydratase (THBPT4ACAMDASE)
   4a-hydroxytetrahydrobiopterin -> 6,7-dihydrobiopterin + H2O  (cytosol)
   Genes: WP_000403414.1

3. 6, 7-Dihydropteridine Reductase (DHPR), EC 1.5.1.34
   6,7-dihydrobiopterin + H+ + NADH -> NAD+ + 5,6,7,8-tetrahydrobiopterin  (cytosol)
   Genes: SAG0302_RS112810 or SAG0302_RS113770

4. NADPH:6, 7-Dihydropteridine Oxidoreductase Ec:1.5.1.34 (r0398)
   6,7-dihydrobiopterin + H+ + NADPH -> NADP+ + 5,6,7,8-tetrahydrobiopterin  (cytosol)
   Genes: SAG0302_RS113770 or SAG0302_RS112810